Cationic antimicrobial peptide (CAMP) resistance - Lacticaseibacillus paracasei Zhang
KEGG pathway lcz01503
Organism: Lacticaseibacillus paracasei Zhang (Prokaryotes > Bacteria > Bacilli > Lacticaseibacillus)
Genes are placed on KEGG's reference pathway by orthology. The organism may not use every step.
Class: Human Diseases > Drug resistance: antimicrobial

Interactions and regulation (reference wiring, genes placed by orthology):
* Key: -> activation, -| inhibition, => induced expression, =| repressed expression, --- binding, -+- dissociation, ..> indirect effect, -/- lost interaction, ... state change.
* LCAZH_0740 [dltD] --- LCAZH_0738 [dltB]
* LCAZH_0739 [dltC] --- D-Alanine

Genes:
* LCAZH_1519: N-acetylmuramoyl-L-alanine amidase [K01448; EC 3.5.1.28]
* LCAZH_2814: serine protease [K04771; EC 3.4.21.107]
* LCAZH_0737: D-alanine-activating enzyme [K03367; EC 6.1.1.13]
* LCAZH_0738: D-alanyl transfer protein [K03739]
* LCAZH_0739: D-alanyl carrier protein [K14188; EC 6.1.1.13]
* LCAZH_0740: D-alanyl transfer protein [K03740]
* LCAZH_2238: lysyl-tRNA synthetase [K14205; EC 2.3.2.3]
